A KEGG organism pathway
Organism: Corynebacterium urogenitale (Prokaryotes > Bacteria > Actinomycetota > Corynebacterium) (part 4 of 5)
The steps and any description are KEGG's general ones. This genome's genes are matched to them by orthology.

## Further reactions
- UDP-glucose <=> UDP-glucuronate. UDP-glucose + H2O + 2 NAD+ <=> UDP-glucuronate + 2 NADH + 2 H+ (R00286, EC 1.1.1.22). Catalysed by UDPglucose 6-dehydrogenase: ywqF (CUROG_00390), tuaD (CUROG_01210).
- Dimethylbenzimidazole <=> N1-(5-Phospho-alpha-D-ribosyl)-5,6-dimethylbenzimidazole. Nicotinate D-ribonucleotide + Dimethylbenzimidazole <=> Nicotinate + N1-(5-Phospho-alpha-D-ribosyl)-5,6-dimethylbenzimidazole + H+ (R04148, EC 2.4.2.21). Catalysed by nicotinate-nucleotide--dimethylbenzimidazole phosphoribosyltransferase: cobU (CUROG_03665).
- N1-(5-Phospho-alpha-D-ribosyl)-5,6-dimethylbenzimidazole <=> alpha-Ribazole. N1-(5-Phospho-alpha-D-ribosyl)-5,6-dimethylbenzimidazole + H2O <=> alpha-Ribazole + Orthophosphate (R04594, EC 3.1.3.73). Catalysed by ribonuclease H / adenosylcobalamin/alpha-ribazole phosphatase: pspA1 (CUROG_03485).
- 2-(1,2-Epoxy-1,2-dihydrophenyl)acetyl-CoA <=> 2-Oxepin-2(3H)-ylideneacetyl-CoA (R09837, EC 5.3.3.18). Catalysed by 2-(1,2-epoxy-1,2-dihydrophenyl)acetyl-CoA isomerase: paaG (CUROG_07285).
- 3-Oxo-5,6-dehydrosuberyl-CoA <=> 5-Carboxy-2-pentenoyl-CoA. 3-Oxo-5,6-dehydrosuberyl-CoA + CoA <=> 5-Carboxy-2-pentenoyl-CoA + Acetyl-CoA (R09839, EC 2.3.1.223). Catalysed by 2-(1,2-epoxy-1,2-dihydrophenyl)acetyl-CoA isomerase: paaG.
- 5-Carboxy-2-pentenoyl-CoA <=> (3S)-3-Hydroxyadipyl-CoA. 5-Carboxy-2-pentenoyl-CoA + H2O <=> (3S)-3-Hydroxyadipyl-CoA (R06942, EC 4.2.1.17). Catalysed by enoyl-CoA hydratase: echA1; 3-hydroxyacyl-CoA dehydrogenase / enoyl-CoA hydratase / 3-hydroxybutyryl-CoA epimerase: fadJ.
- (3S)-3-Hydroxyadipyl-CoA <=> 3-Oxoadipyl-CoA. (3S)-3-Hydroxyadipyl-CoA + NAD+ <=> 3-Oxoadipyl-CoA + NADH + H+ (R06941, EC 1.1.1.157, 1.1.1.35). Catalysed by 3-hydroxybutyryl-CoA dehydrogenase: fadB2 (CUROG_03190); 3-hydroxyacyl-CoA dehydrogenase / enoyl-CoA hydratase / 3-hydroxybutyryl-CoA epimerase: fadJ.
- Pyruvate <=> L-Alanine. L-Alanine + 2-Oxoglutarate <=> Pyruvate + L-Glutamate (R00258, EC 2.6.1.2). Catalysed by alanine-synthesizing transaminase: alaA (CUROG_01215).
- (6Z,9Z,12Z,15Z,18Z,21Z)-Tetracosahexaenoyl-CoA => (2E,6Z,9Z,12Z,15Z,18Z,21Z)-Tetracosaheptaenoyl-CoA. (6Z,9Z,12Z,15Z,18Z,21Z)-Tetracosahexaenoyl-CoA + Oxygen <=> (2E,6Z,9Z,12Z,15Z,18Z,21Z)-Tetracosaheptaenoyl-CoA + Hydrogen peroxide (R07934, EC 1.3.3.6). Catalysed by acyl-CoA oxidase: mmgC3.
- (6Z,9Z,12Z,15Z,18Z)-Tetracosapentaenoyl-CoA => (2E,6Z,9Z,12Z,15Z,18Z)-Tetracosahexaenoyl-CoA. (6Z,9Z,12Z,15Z,18Z)-Tetracosapentaenoyl-CoA + Oxygen <=> (2E,6Z,9Z,12Z,15Z,18Z)-Tetracosahexaenoyl-CoA + Hydrogen peroxide (R07950, EC 1.3.3.6). Catalysed by acyl-CoA oxidase: mmgC3.
- Anthraniloyl-CoA <=> 2-Methylquinolin-4-ol. Anthraniloyl-CoA + 2 Malonyl-CoA <=> 2-Methylquinolin-4-ol + 3 CO2 + 3 CoA (R12049, EC 2.3.1.-). Catalysed by acyl carrier protein: acpP (CUROG_03435).
- Indoleglycerol phosphate <=> Indole. Indoleglycerol phosphate <=> Indole + D-Glyceraldehyde 3-phosphate (R02340, EC 4.2.1.20). Catalysed by tryptophan synthase alpha chain: trpA; tryptophan synthase beta chain: trpB.
- 5,10-Methylenetetrahydrofolate <=> 5-Methyltetrahydrofolate. 5-Methyltetrahydrofolate + NAD+ <=> 5,10-Methylenetetrahydrofolate + NADH + H+ (R07168, EC 1.5.1.54). Catalysed by methylenetetrahydrofolate reductase (NADH): metF (CUROG_03790).
- 2-Oxo-3-hydroxy-4-phosphobutanoate <=> O-Phospho-4-hydroxy-L-threonine. O-Phospho-4-hydroxy-L-threonine + 2-Oxoglutarate <=> 2-Oxo-3-hydroxy-4-phosphobutanoate + L-Glutamate (R05085, EC 2.6.1.52). Catalysed by phosphoserine aminotransferase: serC.
- O-Phospho-L-serine <=> N-[(2S)-2-Amino-2-carboxyethyl]-L-glutamate. O-Phospho-L-serine + L-Glutamate <=> N-[(2S)-2-Amino-2-carboxyethyl]-L-glutamate + Orthophosphate (R11705, EC 2.5.1.140). Catalysed by N-(2-amino-2-carboxyethyl)-L-glutamate synthase: sbnA (CUROG_03580).
- Adenosine <=> Inosine. Adenosine + H2O <=> Inosine + Ammonia (R01560, EC 3.5.4.4). Catalysed by adenosine deaminase: add2 (CUROG_08325); purine-nucleoside/S-methyl-5'-thioadenosine phosphorylase / adenosine deaminase: yfiH.
- Inosine <=> Hypoxanthine. Inosine + Orthophosphate <=> Hypoxanthine + alpha-D-Ribose 1-phosphate (R01863, EC 2.4.2.1). Catalysed by purine-nucleoside phosphorylase: punA; purine-nucleoside/S-methyl-5'-thioadenosine phosphorylase / adenosine deaminase: yfiH.
- Thiamin monophosphate <=> Thiamine. Thiamin monophosphate + H2O <=> Thiamine + Orthophosphate (R02135, EC 3.1.3.100). Catalysed by ribosome biogenesis GTPase / thiamine phosphate phosphatase: rsgA (CUROG_07985).
- Dethiobiotin <=> Biotin. Dethiobiotin + Sulfur donor + 2 S-Adenosyl-L-methionine + 2 e- + 2 H+ <=> Biotin + 2 L-Methionine + 2 5'-Deoxyadenosine (R01078, EC 2.8.1.6). Catalysed by biotin synthase: bioB (CUROG_02280).
- L-Threonine <=> 2-Oxobutanoate. L-Threonine <=> 2-Oxobutanoate + Ammonia (R00996, EC 4.3.1.19). Catalysed by threonine dehydratase: ilvA (CUROG_06585).
- Ammonia <=> L-Glutamine. ATP + L-Glutamate + Ammonia <=> ADP + Orthophosphate + L-Glutamine (R00253, EC 6.3.1.2). Catalysed by glutamine synthetase: glnA1 (CUROG_03510), glnA2 (CUROG_03605), glnA3 (CUROG_03615).
- Very-long-chain acyl-CoA <=> Very-long-chain alpha-carboxyacyl-CoA. ATP + Very-long-chain acyl-CoA + HCO3- <=> ADP + Orthophosphate + Very-long-chain alpha-carboxyacyl-CoA (R13256, EC 6.4.1.-). Catalysed by acetyl-CoA/propionyl-CoA/long-chain acyl-CoA carboxylase, biotin carboxylase, biotin carboxyl carrier protein: accC, accA2; long-chain acyl-CoA carboxylase carboxyl transferase subunit: accD1 (CUROG_01025); propionyl-CoA/long-chain acyl-CoA carboxylase carboxyl transferase subunit: accD2.
- Meromycolic acid <=> Meromycoloyl-[acp Pks13]. ATP + Meromycolic acid + Acyl-carrier protein <=> AMP + Diphosphate + Meromycoloyl-[acp Pks13] (R13274, EC 6.2.1.-). Catalysed by fatty acyl-AMP ligase FadD32: CUROG_01015.
- Trehalose mycolic-beta-ketoester <=> Trehalose monomycolate. Trehalose monomycolate + NADP+ <=> Trehalose mycolic-beta-ketoester + NADPH + H+ (R13276). Catalysed by mycolic acid reductase: sadH1 (CUROG_02870).
- (2R)-3-Sulfolactate <=> 3-Sulfopyruvate. (2R)-3-Sulfolactate + NAD+ <=> 3-Sulfopyruvate + NADH + H+ (R07136, EC 1.1.1.37). Catalysed by malate dehydrogenase: mdh.
- Propanoyl-CoA <=> Propenoyl-CoA. Propanoyl-CoA + Oxygen <=> Propenoyl-CoA + Hydrogen peroxide (R12356, EC 1.3.3.6). Catalysed by acyl-CoA oxidase: mmgC3.
- O-Phospho-L-homoserine <=> L-Threonine. O-Phospho-L-homoserine + H2O <=> L-Threonine + Orthophosphate (R01466, EC 4.2.3.1). Catalysed by threonine synthase: thrC (CUROG_03560).
- N-Acylsphingosine <=> Sphingosine. N-Acylsphingosine + H2O <=> Fatty acid + Sphingosine (R01494, EC 3.5.1.23). Catalysed by neutral ceramidase: CUROG_05640.
- Adenylated molybdopterin <=> Molybdoenzyme molybdenum cofactor. Adenylated molybdopterin + Molybdate <=> Molybdoenzyme molybdenum cofactor + AMP + H2O (R09735, EC 2.10.1.1). Catalysed by molybdopterin molybdotransferase: moeA (CUROG_07670).
- L-Serine <=> Pyruvate. L-Serine <=> Pyruvate + Ammonia (R00220, EC 4.3.1.17, 4.3.1.19). Catalysed by L-serine dehydratase: tdcG (CUROG_07590); threonine dehydratase: ilvA.
- L-Glutamate + L-Cysteine <=> gamma-L-Glutamyl-L-cysteine. ATP + L-Glutamate + L-Cysteine <=> ADP + Orthophosphate + gamma-L-Glutamyl-L-cysteine (R00894, EC 6.3.2.2). Catalysed by glutamate---cysteine ligase / carboxylate-amine ligase: ybdK1 (CUROG_01640).
- 1D-myo-Inositol 3-phosphate <=> myo-Inositol. 1D-myo-Inositol 3-phosphate + H2O <=> myo-Inositol + Orthophosphate (R01187, EC 3.1.3.25). Catalysed by myo-inositol-1(or 4)-monophosphatase: impA (CUROG_04080), suhB2 (CUROG_05550).
- 1-Acyl-sn-glycerol 3-phosphate <=> Phosphatidate. Phosphatidate + CoA <=> 1-Acyl-sn-glycerol 3-phosphate + Acyl-CoA (R02241, EC 2.3.1.51). Catalysed by 1-acyl-sn-glycerol-3-phosphate acyltransferase: plsC2 (CUROG_03745).
- (S)-1-Pyrroline-5-carboxylate <=> L-Proline. L-Proline + NAD+ <=> (S)-1-Pyrroline-5-carboxylate + NADH + H+ (R01248, EC 1.5.1.2). Catalysed by pyrroline-5-carboxylate reductase: proC.
- delta-Carotene <=> alpha-Carotene (R06962, EC 5.5.1.19). Catalysed by lycopene beta-cyclase: crtL.
- Succinate semialdehyde <=> Succinate. Succinate semialdehyde + NAD+ + H2O <=> Succinate + NADH + H+ (R00713, EC 1.2.1.16). Catalysed by succinate-semialdehyde dehydrogenase / glutarate-semialdehyde dehydrogenase: gabD1, gabD2.
- Succinate semialdehyde <=> Succinate. Succinate semialdehyde + NADP+ + H2O <=> Succinate + NADPH + H+ (R00714, EC 1.2.1.16, 1.2.1.79). Catalysed by succinate-semialdehyde dehydrogenase / glutarate-semialdehyde dehydrogenase: gabD1, gabD2.
- Phosphatidate <=> CDP-diacylglycerol. CTP + Phosphatidate <=> Diphosphate + CDP-diacylglycerol (R01799, EC 2.7.7.41). Catalysed by phosphatidate cytidylyltransferase: cdsA (CUROG_06030).
- L-Arogenate <=> L-Phenylalanine. L-Arogenate <=> L-Phenylalanine + H2O + CO2 (R00691, EC 4.2.1.51). Catalysed by prephenate dehydratase: pheA.
- UDP-alpha-D-galactose <=> UDP-alpha-D-galactofuranose (R00505, EC 5.4.99.9). Catalysed by UDP-galactopyranose mutase: glf (CUROG_00960).
- Hexadecanoic acid <=> Palmitoyl-CoA. ATP + Hexadecanoic acid + CoA <=> AMP + Palmitoyl-CoA + Diphosphate (R01280, EC 6.2.1.3). Catalysed by long-chain-fatty-acid---CoA ligase: CUROG_03245, fadD (CUROG_09355), lcfB5 (CUROG_10180).
- D-Ribose 5-phosphate <=> 5-Phospho-alpha-D-ribose 1-diphosphate. ATP + D-Ribose 5-phosphate <=> AMP + 5-Phospho-alpha-D-ribose 1-diphosphate (R01049, EC 2.7.6.1). Catalysed by ribose-phosphate pyrophosphokinase: prs (CUROG_07510).
- D-Ribose 5-phosphate + D-Glyceraldehyde 3-phosphate + L-Glutamine <=> Pyridoxal phosphate. D-Ribose 5-phosphate + D-Glyceraldehyde 3-phosphate + L-Glutamine <=> Pyridoxal phosphate + L-Glutamate + 3 H2O + Orthophosphate (R10089, EC 4.3.3.6). Catalysed by pyridoxal 5'-phosphate synthase pdxS subunit: pdxS (CUROG_05395); pyridoxal 5'-phosphate synthase pdxT subunit: pdxT (CUROG_05385).
- 2-Oxoadipate <=> Glutaryl-CoA. 2-Oxoadipate + CoA + NAD+ <=> Glutaryl-CoA + CO2 + NADH + H+ (R01933, EC 1.2.1.-). Catalysed by dihydrolipoyl dehydrogenase: lpd.
- Cadaverine <=> N-Hydroxycadaverine. Cadaverine + FADH2 + Oxygen <=> N-Hydroxycadaverine + FAD + H2O (R13598, EC 1.14.13.-). Catalysed by putrescine/cadaverine/1,3-diaminopropane N-hydroxylase: iucD (CUROG_08790).
- 3-Oxostearoyl-[acp] <=> (3R)-3-Hydroxyoctadecanoyl-[acyl-carrier protein]. 3-Oxostearoyl-[acp] + NADPH + H+ <=> (3R)-3-Hydroxyoctadecanoyl-[acyl-carrier protein] + NADP+ (R07763, EC 1.1.1.100). Catalysed by 3-oxoacyl-[acyl-carrier protein] reductase: fabG2.
- CoA <=> Acyl-carrier protein. CoA + Apo-[acyl-carrier protein] <=> Adenosine 3',5'-bisphosphate + Acyl-carrier protein (R01625, EC 2.7.8.7). Catalysed by enterobactin synthetase component D / holo-[acyl-carrier protein] synthase: npt (CUROG_05835).
- Acetoacetyl-CoA <=> Acetoacetate. Succinyl-CoA + Acetoacetate <=> Succinate + Acetoacetyl-CoA (R00410, EC 2.8.3.5). Catalysed by 3-oxoacid CoA-transferase subunit A: scoA (CUROG_07765); 3-oxoacid CoA-transferase subunit B: scoB (CUROG_07760).
- Acetoacetyl-CoA <=> (S)-3-Hydroxybutanoyl-CoA. (S)-3-Hydroxybutanoyl-CoA + NADP+ <=> Acetoacetyl-CoA + NADPH + H+ (R01976, EC 1.1.1.157). Catalysed by 3-hydroxybutyryl-CoA dehydrogenase: fadB2.
- (S)-3-Hydroxybutanoyl-CoA <=> (R)-3-Hydroxybutanoyl-CoA (R03276, EC 5.1.2.3). Catalysed by 3-hydroxyacyl-CoA dehydrogenase / enoyl-CoA hydratase / 3-hydroxybutyryl-CoA epimerase: fadJ.
- 3-Oxopropanoate <=> beta-Alanine. beta-Alanine + 2-Oxoglutarate <=> 3-Oxopropanoate + L-Glutamate (R00908, EC 2.6.1.55). Catalysed by taurine---2-oxoglutarate transaminase: tpa (CUROG_03210).
- Propanoyl-CoA <=> Propanoyl phosphate. Propanoyl-CoA + Orthophosphate <=> Propanoyl phosphate + CoA (R00921, EC 2.3.1.8). Catalysed by phosphate acetyltransferase: pta.
- Fumarate <=> L-Aspartate. L-Aspartate <=> Fumarate + Ammonia (R00490, EC 4.3.1.1). Catalysed by aspartate ammonia-lyase: aspA (CUROG_04825).
- L-Glutamate <=> L-Glutamine. L-Glutamine + H2O <=> L-Glutamate + Ammonia (R00256, EC 3.5.1.2, 6.3.5.5). Catalysed by glutaminase: glsA (CUROG_04170); carbamoyl-phosphate synthase large subunit: carB; carbamoyl-phosphate synthase small subunit: carA; phosphoribosylformylglycinamidine synthase subunit PurQ / glutaminase: purQ.
- L-Glutamate <=> D-Glutamate (R00260, EC 5.1.1.3). Catalysed by glutamate racemase: murI (CUROG_02760).
- 2-Oxoglutarate <=> L-Glutamate. 2 L-Glutamate + NADP+ <=> L-Glutamine + 2-Oxoglutarate + NADPH + H+ (R00114, EC 1.4.1.13). Catalysed by glutamate synthase (NADPH) large chain: gltB1; glutamate synthase (NADPH) small chain: gltB2.
- L-Glutamate <=> (S)-1-Pyrroline-5-carboxylate. (S)-1-Pyrroline-5-carboxylate + NAD+ + 2 H2O <=> L-Glutamate + NADH + H+ (R00707, EC 1.2.1.88). Catalysed by RHH-type transcriptional regulator, proline utilization regulon repressor / proline dehydrogenase / delta 1-pyrroline-5-carboxylate dehydrogenase: putA.
- L-erythro-4-Hydroxyglutamate <=> L-1-Pyrroline-3-hydroxy-5-carboxylate. L-1-Pyrroline-3-hydroxy-5-carboxylate + NAD+ + 2 H2O <=> L-erythro-4-Hydroxyglutamate + NADH + H+ (R04444, EC 1.2.1.88). Catalysed by RHH-type transcriptional regulator, proline utilization regulon repressor / proline dehydrogenase / delta 1-pyrroline-5-carboxylate dehydrogenase: putA.
- L-erythro-4-Hydroxyglutamate <=> L-1-Pyrroline-3-hydroxy-5-carboxylate. L-1-Pyrroline-3-hydroxy-5-carboxylate + NADP+ + 2 H2O <=> L-erythro-4-Hydroxyglutamate + NADPH + H+ (R04445, EC 1.2.1.88). Catalysed by RHH-type transcriptional regulator, proline utilization regulon repressor / proline dehydrogenase / delta 1-pyrroline-5-carboxylate dehydrogenase: putA.
- L-erythro-4-Hydroxyglutamate <=> L-4-Hydroxyglutamate semialdehyde. L-erythro-4-Hydroxyglutamate + NADH + H+ <=> L-4-Hydroxyglutamate semialdehyde + NAD+ + H2O (R05051, EC 1.2.1.88). Catalysed by RHH-type transcriptional regulator, proline utilization regulon repressor / proline dehydrogenase / delta 1-pyrroline-5-carboxylate dehydrogenase: putA.
- Glyoxylate <=> Glycolate. Glycolate + Acceptor <=> Glyoxylate + Reduced acceptor (R00476, EC 1.1.99.14). Catalysed by glycolate dehydrogenase FAD-linked subunit: CUROG_04815.
- Hydroxypyruvate <=> 2-Hydroxy-3-oxopropanoate (R01394, EC 5.3.1.22). Catalysed by hydroxypyruvate isomerase: CUROG_06390.
- Acetaldehyde <=> Acetate. Acetaldehyde + NADP+ + H2O <=> Acetate + NADPH + H+ (R00711, EC 1.2.1.-). Catalysed by aldehyde dehydrogenase: thcA (CUROG_01335).
- Pyruvate <=> Acetyl-CoA. Pyruvate + CoA + NAD+ <=> Acetyl-CoA + CO2 + NADH + H+ (R00209, EC 1.2.1.104). Catalysed by pyruvate dehydrogenase E1 component: aceE (CUROG_03450); dihydrolipoyl dehydrogenase: lpd; pyruvate dehydrogenase E2 component (dihydrolipoyllysine-residue acetyltransferase): aceF (CUROG_03645).
- Pyruvate <=> (S)-Lactate. (S)-Lactate + NAD+ <=> Pyruvate + NADH + H+ (R00703, EC 1.1.1.27). Catalysed by L-lactate dehydrogenase: ldhA (CUROG_00890).
- Pyruvate <=> L-Cysteine. L-Cysteine + H2O <=> Hydrogen sulfide + Pyruvate + Ammonia (R00782, EC 4.4.1.13). Catalysed by cysteine-S-conjugate beta-lyase: patB.
- L-Cystine <=> Thiocysteine. L-Cystine + H2O <=> Pyruvate + Ammonia + Thiocysteine (R02408, EC 4.4.1.13). Catalysed by cysteine-S-conjugate beta-lyase: patB.
- D-Alanine <=> D-Alanyl-D-alanine. ATP + 2 D-Alanine <=> ADP + Orthophosphate + D-Alanyl-D-alanine (R01150, EC 6.3.2.4). Catalysed by D-alanine-D-alanine ligase: ddl (CUROG_06255).
- Pyruvate <=> Mercaptopyruvate. Mercaptopyruvate + Thioredoxin <=> Hydrogen sulfide + Pyruvate + Thioredoxin disulfide (R03105, EC 2.8.1.2). Catalysed by thiosulfate/3-mercaptopyruvate sulfurtransferase: sseA1 (CUROG_01365), sseA2 (CUROG_08215).
- Pyruvate <=> Acetate. Pyruvate + Ubiquinone + H2O <=> Acetate + Ubiquinol + CO2 (R03145, EC 1.2.5.1). Catalysed by pyruvate dehydrogenase (quinone): poxB (CUROG_02935).
- L-Cysteine + [Enzyme]-cysteine <=> [Enzyme]-S-sulfanylcysteine. [Enzyme]-cysteine + L-Cysteine <=> [Enzyme]-S-sulfanylcysteine + L-Alanine (R07460, EC 2.8.1.7). Catalysed by cysteine desulfurase: iscS (CUROG_06660).
- Taurine <=> Sulfoacetaldehyde. Taurine + 2-Oxoglutarate <=> Sulfoacetaldehyde + L-Glutamate (R01684, EC 2.6.1.55). Catalysed by taurine---2-oxoglutarate transaminase: tpa.
- Phosphoenolpyruvate <=> Pyruvate. Nucleoside triphosphate + Pyruvate <=> NDP + Phosphoenolpyruvate (R02320, EC 2.7.1.40). Catalysed by pyruvate kinase: pyk1, pyk2.
- 2-Oxoglutarate <=> Succinyl-CoA. 2-Oxoglutarate + CoA + NAD+ <=> Succinyl-CoA + CO2 + NADH + H+ (R08549, EC 1.2.1.105). Catalysed by dihydrolipoyl dehydrogenase: lpd; multifunctional 2-oxoglutarate metabolism enzyme: odhA.
- D-Glutamate <=> D-Glutamine. D-Glutamine + H2O <=> D-Glutamate + Ammonia (R01579, EC 3.5.1.2). Catalysed by glutaminase: glsA; phosphoribosylformylglycinamidine synthase subunit PurQ / glutaminase: purQ.
- 2-Methylpropanoyl-CoA <=> 2-Methylprop-2-enoyl-CoA. 2-Methylpropanoyl-CoA + Acceptor <=> 2-Methylprop-2-enoyl-CoA + Reduced acceptor (R02661, EC 1.3.8.5, 1.3.8.7). Catalysed by acyl-CoA dehydrogenase: mmgC1; short-chain 2-methylacyl-CoA dehydrogenase: mmgC2 (CUROG_07785).
- 2-Methylprop-2-enoyl-CoA <=> (S)-3-Hydroxyisobutyryl-CoA. 2-Methylprop-2-enoyl-CoA + H2O <=> (S)-3-Hydroxyisobutyryl-CoA (R04224, EC 4.2.1.17). Catalysed by enoyl-CoA hydratase: echA1; 3-hydroxyacyl-CoA dehydrogenase / enoyl-CoA hydratase / 3-hydroxybutyryl-CoA epimerase: fadJ.
- 2-Phenylacetamide <=> Phenylacetic acid. 2-Phenylacetamide + H2O <=> Phenylacetic acid + Ammonia (R02540, EC 3.5.1.4). Catalysed by amidase: aam (CUROG_04690).
- 3-Fumarylpyruvate <=> Fumarate + Pyruvate. 3-Fumarylpyruvate + H2O <=> Fumarate + Pyruvate (R01085, EC 3.7.1.5). Catalysed by acylpyruvate hydrolase: CUROG_01890.
- L-Phenylalanine <=> 2-Phenylacetamide. L-Phenylalanine + Oxygen <=> 2-Phenylacetamide + CO2 (R00698, EC 1.11.1.21). Catalysed by catalase-peroxidase: katG (CUROG_00130).
- Mandelonitrile <=> Prunasin. Prunasin + H2O <=> Mandelonitrile + D-Glucose (R02558, EC 3.2.1.21). Catalysed by beta-glucosidase: bglB (CUROG_04515).
- Prunasin <=> Amygdalin. Prunasin + D-Glucose <=> Amygdalin + H2O (R02985, EC 3.2.1.21). Catalysed by beta-glucosidase: bglB.
- Quercetin <=> Isoquercitrin. Isoquercitrin + H2O <=> Quercetin + beta-D-Glucose (R13065, EC 3.2.1.21). Catalysed by beta-glucosidase: bglB.
- 4-Coumaryl alcohol <=> p-Hydroxyphenyl lignin (R04007, EC 1.11.1.21). Catalysed by catalase-peroxidase: katG.
- Coniferyl alcohol <=> Guaiacyl lignin (R02596, EC 1.11.1.21). Catalysed by catalase-peroxidase: katG.
- Sinapyl alcohol <=> Syringyl lignin (R03919, EC 1.11.1.21). Catalysed by catalase-peroxidase: katG.
- D-Fructose 6-phosphate <=> D-Fructose 1,6-bisphosphate. Diphosphate + D-Fructose 6-phosphate <=> Orthophosphate + D-Fructose 1,6-bisphosphate (R00764, EC 2.7.1.90). Catalysed by ATP-dependent phosphofructokinase / diphosphate-dependent phosphofructokinase: pfkA.
- GTP <=> Guanosine 3'-diphosphate 5'-triphosphate. ATP + GTP <=> AMP + Guanosine 3'-diphosphate 5'-triphosphate (R00429, EC 2.7.6.5). Catalysed by GTP diphosphokinase / guanosine-3',5'-bis(diphosphate) 3'-diphosphatase: relA (CUROG_05330).
- Guanosine 3'-diphosphate 5'-triphosphate <=> Guanosine 3',5'-bis(diphosphate). Guanosine 3'-diphosphate 5'-triphosphate + H2O <=> Guanosine 3',5'-bis(diphosphate) + Orthophosphate (R03409, EC 3.6.1.11, 3.6.1.40). Catalysed by exopolyphosphatase / guanosine-5'-triphosphate,3'-diphosphate pyrophosphatase: gppA1 (CUROG_07440), gppA2 (CUROG_09310).
- Guanosine 3',5'-bis(diphosphate) <=> GDP. Guanosine 3',5'-bis(diphosphate) + H2O <=> GDP + Diphosphate (R00336, EC 3.1.7.2). Catalysed by GTP diphosphokinase / guanosine-3',5'-bis(diphosphate) 3'-diphosphatase: relA.
- GDP <=> GTP. GTP + Pyruvate <=> GDP + Phosphoenolpyruvate (R00430, EC 2.7.1.40). Catalysed by pyruvate kinase: pyk1, pyk2.
- GTP <=> 3',5'-Cyclic GMP. GTP <=> 3',5'-Cyclic GMP + Diphosphate (R00434, EC 4.6.1.1). Catalysed by adenylate cyclase: cyaB (CUROG_09630).
- Guanosine <=> Guanine. Guanosine + H2O <=> Guanine + D-Ribose (R01677, EC 3.2.2.1). Catalysed by purine nucleosidase: rihC (CUROG_01475).
- Guanine <=> GMP. GMP + Diphosphate <=> Guanine + 5-Phospho-alpha-D-ribose 1-diphosphate (R01229, EC 2.4.2.8). Catalysed by hypoxanthine phosphoribosyltransferase: hpt (CUROG_01700).
- Xanthosine <=> Xanthine. Xanthosine + H2O <=> Xanthine + D-Ribose (R02143, EC 3.2.2.1). Catalysed by purine nucleosidase: rihC.
- Xanthine <=> Xanthosine 5'-phosphate. Xanthosine 5'-phosphate + Diphosphate <=> Xanthine + 5-Phospho-alpha-D-ribose 1-diphosphate (R02142, EC 2.4.2.8). Catalysed by hypoxanthine phosphoribosyltransferase: hpt.
- Xanthosine <=> Xanthine. Xanthosine + Orthophosphate <=> Xanthine + alpha-D-Ribose 1-phosphate (R02297, EC 2.4.2.1). Catalysed by purine-nucleoside phosphorylase: punA.
- dGTP <=> dGMP. dGTP + H2O <=> dGMP + Diphosphate (R01855, EC 3.6.1.-). Catalysed by XTP/dITP diphosphohydrolase: rdgB (CUROG_02775).
- dGTP <=> Deoxyguanosine. dGTP + H2O <=> Deoxyguanosine + Triphosphate (R01856, EC 3.1.5.1). Catalysed by dGTPase: dgt (CUROG_03340).
- Deoxyguanosine <=> Guanine. Deoxyguanosine + Orthophosphate <=> Guanine + 2-Deoxy-D-ribose 1-phosphate (R01969, EC 2.4.2.1). Catalysed by purine-nucleoside phosphorylase: punA.
- Dihydrofolate <=> Folate. Dihydrofolate + NAD+ <=> Folate + NADH + H+ (R02235, EC 1.5.1.3). Catalysed by dihydrofolate reductase: folA.
- Folate <=> Tetrahydrofolate. Tetrahydrofolate + 2 NAD+ <=> Folate + 2 NADH + 2 H+ (R00937, EC 1.5.1.3). Catalysed by dihydrofolate reductase: folA.
- Folinic acid <=> 5,10-Methenyltetrahydrofolate. ATP + Folinic acid + H+ <=> ADP + Orthophosphate + 5,10-Methenyltetrahydrofolate (R02301, EC 6.3.3.2). Catalysed by 5-formyltetrahydrofolate cyclo-ligase: CUROG_07680.
- Tetrahydrofolate <=> 10-Formyltetrahydrofolate. L-Methionyl-tRNA + 10-Formyltetrahydrofolate <=> Tetrahydrofolate + N-Formylmethionyl-tRNA (R03940, EC 2.1.2.9). Catalysed by methionyl-tRNA formyltransferase: fmt (CUROG_05150).
- Tetrahydrofolate <=> 5,10-Methenyltetrahydrofolate. 5'-Phosphoribosylglycinamide + 5,10-Methenyltetrahydrofolate + H2O <=> 5'-Phosphoribosyl-N-formylglycinamide + Tetrahydrofolate (R04326, EC 2.1.2.2). Catalysed by phosphoribosylglycinamide formyltransferase 1: purN.
- Folate <=> Tetrahydrofolate. Tetrahydrofolate + 2 NADP+ <=> Folate + 2 NADPH + 2 H+ (R00940, EC 1.5.1.3). Catalysed by dihydrofolate reductase: folA.
- Dihydrofolate <=> Folate. Dihydrofolate + NADP+ <=> Folate + NADPH + H+ (R02236, EC 1.5.1.3). Catalysed by dihydrofolate reductase: folA.
- L-Methionine <=> Methanethiol. O-Acetyl-L-homoserine + Methanethiol <=> L-Methionine + Acetate (R00651, EC 2.5.1.49). Catalysed by O-acetylhomoserine (thiol)-lyase: metZ (CUROG_08365).
- Thiosulfate <=> Sulfite. Thiosulfate + Cyanide ion <=> Sulfite + Thiocyanate (R01931, EC 2.8.1.1). Catalysed by thiosulfate/3-mercaptopyruvate sulfurtransferase: sseA1, sseA2.
- Adenylyl sulfate <=> P1,P4-Bis(5'-adenosyl)tetraphosphate. Adenylyl sulfate + ATP <=> Sulfate + P1,P4-Bis(5'-adenosyl)tetraphosphate (R01618, EC 2.7.7.53). Catalysed by ATP adenylyltransferase: CUROG_05420.
- Adenosine <=> Adenine. Adenosine + H2O <=> Adenine + D-Ribose (R01245, EC 3.2.2.1). Catalysed by purine nucleosidase: rihC.
- Adenosine <=> Adenine. Adenosine + Orthophosphate <=> Adenine + alpha-D-Ribose 1-phosphate (R01561, EC 2.4.2.1). Catalysed by purine-nucleoside phosphorylase: punA; purine-nucleoside/S-methyl-5'-thioadenosine phosphorylase / adenosine deaminase: yfiH.
- AMP <=> Adenine. AMP + Diphosphate <=> Adenine + 5-Phospho-alpha-D-ribose 1-diphosphate (R00190, EC 2.4.2.7). Catalysed by adenine phosphoribosyltransferase: apt (CUROG_05335).
- P1,P4-Bis(5'-adenosyl)tetraphosphate <=> ADP. ADP + ATP <=> Orthophosphate + P1,P4-Bis(5'-adenosyl)tetraphosphate (R00126, EC 2.7.7.53). Catalysed by ATP adenylyltransferase: CUROG_05420.
- ATP <=> 3',5'-Cyclic AMP. ATP <=> 3',5'-Cyclic AMP + Diphosphate (R00089, EC 4.6.1.1). Catalysed by adenylate cyclase: cyaB.
- dATP <=> dADP. dATP + Pyruvate <=> dADP + Phosphoenolpyruvate (R01138, EC 2.7.1.40). Catalysed by pyruvate kinase: pyk1, pyk2.
- dADP <=> dAMP. ATP + dAMP <=> ADP + dADP (R01547, EC 2.7.4.3). Catalysed by adenylate kinase: adk.
- Deoxyadenosine <=> Deoxyinosine. Deoxyadenosine + H2O <=> Deoxyinosine + Ammonia (R02556, EC 3.5.4.4). Catalysed by adenosine deaminase: add2.
- Deoxyadenosine <=> Adenine. Deoxyadenosine + Orthophosphate <=> Adenine + 2-Deoxy-D-ribose 1-phosphate (R02557, EC 2.4.2.1). Catalysed by purine-nucleoside phosphorylase: punA.
- Dimethyl sulfone <=> Methanesulfonic acid. Dimethyl sulfone + 2 Reduced FMN + 2 Oxygen <=> Methanesulfonic acid + Formaldehyde + 2 FMN + 2 H2O (R10203, EC 1.14.14.35). Catalysed by dimethylsulfone monooxygenase: rutA (CUROG_01220).
- Methanesulfonic acid <=> Sulfite. Methanesulfonic acid + Reduced FMN + Oxygen <=> FMN + Sulfite + H2O + Formaldehyde (R10206, EC 1.14.14.34, 1.14.14.5). Catalysed by FMN reductase: CUROG_04245.
- 1-(5'-Phosphoribosyl)-5-amino-4-imidazolecarboxamide <=> 5-Amino-4-imidazolecarboxyamide. 1-(5'-Phosphoribosyl)-5-amino-4-imidazolecarboxamide + Diphosphate <=> 5-Amino-4-imidazolecarboxyamide + 5-Phospho-alpha-D-ribose 1-diphosphate (R04378, EC 2.4.2.7). Catalysed by adenine phosphoribosyltransferase: apt.
- Inosine <=> Hypoxanthine. Inosine + H2O <=> Hypoxanthine + D-Ribose (R01770, EC 3.2.2.1, 3.2.2.2). Catalysed by purine nucleosidase: rihC; inosine/uridine nucleosidase: rihA (CUROG_10430).
- Hypoxanthine <=> Deoxyinosine. Deoxyinosine + Orthophosphate <=> Hypoxanthine + 2-Deoxy-D-ribose 1-phosphate (R02748, EC 2.4.2.1). Catalysed by purine-nucleoside phosphorylase: punA.
- IMP <=> Hypoxanthine. IMP + Diphosphate <=> Hypoxanthine + 5-Phospho-alpha-D-ribose 1-diphosphate (R01132, EC 2.4.2.8). Catalysed by hypoxanthine phosphoribosyltransferase: hpt.
- Dimethylallyl diphosphate <=> tRNA containing 6-isopentenyladenosine. Dimethylallyl diphosphate + tRNA adenine <=> Diphosphate + tRNA containing 6-isopentenyladenosine (R01122, EC 2.5.1.75). Catalysed by tRNA dimethylallyltransferase: miaA (CUROG_05685).
- 3-Methyl-2-oxobutanoic acid <=> L-Valine. L-Valine + Pyruvate <=> 3-Methyl-2-oxobutanoic acid + L-Alanine (R01215, EC 2.6.1.66). Catalysed by alanine-synthesizing transaminase: alaA.
- D-Fructose 1-phosphate <=> Glycerone phosphate. D-Fructose 1-phosphate <=> Glycerone phosphate + D-Glyceraldehyde (R02568, EC 4.1.2.13). Catalysed by fructose-bisphosphate aldolase, class II: fba.
- alpha-D-Glucose <=> beta-D-Glucose (R01602, EC 5.1.3.3). Catalysed by aldose 1-epimerase: galM.
- beta-D-Glucose <=> beta-D-Glucose 6-phosphate. ATP + beta-D-Glucose <=> ADP + beta-D-Glucose 6-phosphate (R01600, EC 2.7.1.2). Catalysed by glucokinase: glkA.
- beta-D-Glucose <=> beta-D-Glucose 6-phosphate. Polyphosphate + beta-D-Glucose <=> Polyphosphate + beta-D-Glucose 6-phosphate (R02187, EC 2.7.1.63). Catalysed by polyphosphate glucokinase: ppgK.
- CTP <=> CMP. CTP + H2O <=> CMP + Diphosphate (R00515, EC 3.6.1.-). Catalysed by nucleoside triphosphate pyrophosphatase: yceF (CUROG_08195).
- Uridine <=> Uracil. Uridine + H2O <=> Uracil + D-Ribose (R01080, EC 3.2.2.3). Catalysed by inosine/uridine nucleosidase: rihA.
- dCTP <=> dUTP. dCTP + H2O <=> dUTP + Ammonia (R02325, EC 3.5.4.13). Catalysed by dCTP deaminase: dcd (CUROG_01205).
- dUDP <=> dUMP. ATP + dUMP <=> ADP + dUDP (R02098, EC 2.7.4.9). Catalysed by dTMP kinase: tmk.
- L-Serine <=> Dehydroalanine. L-Serine <=> Dehydroalanine + H2O (R00590, EC 4.3.1.17). Catalysed by L-serine dehydratase: tdcG.
- L-Serine <=> 5,10-Methylenetetrahydromethanopterin. L-Serine + 5,6,7,8-Tetrahydromethanopterin <=> 5,10-Methylenetetrahydromethanopterin + Glycine + H2O (R09099, EC 2.1.2.1). Catalysed by glycine hydroxymethyltransferase: glyA1.
- Chitobiose <=> N-Acetyl-D-glucosamine. Chitobiose + H2O <=> 2 N-Acetyl-D-glucosamine (R00022, EC 3.2.1.52). Catalysed by beta-N-acetylhexosaminidase: ybbD (CUROG_01175).
- Uroporphyrinogen I <=> Coproporphyrinogen I. Uroporphyrinogen I <=> Coproporphyrinogen I + 4 CO2 (R04972, EC 4.1.1.37). Catalysed by uroporphyrinogen decarboxylase: hemE.
- Heme <=> Heme O. Heme + H2O + trans,trans-Farnesyl diphosphate <=> Heme O + Diphosphate (R07411, EC 2.5.1.141). Catalysed by heme o synthase: ctaB (CUROG_05040).
- Heme O <=> Heme A. Heme O + H2O + 2 Acceptor <=> Heme A + 2 Reduced acceptor (R07412, EC 1.17.99.9). Catalysed by heme a synthase: ctaA (CUROG_05035).
- Heme <=> Biliverdin. Heme + 6 Reduced ferredoxin + 3 Oxygen + 6 H+ <=> Biliverdin + Fe2+ + CO + 6 Oxidized ferredoxin + 3 H2O (R11579, EC 1.14.15.20). Catalysed by heme oxygenase (biliverdin-producing, ferredoxin): hmuO (CUROG_06845).
- Hydroxyproline <=> L-1-Pyrroline-3-hydroxy-5-carboxylate. Hydroxyproline + NAD+ <=> L-1-Pyrroline-3-hydroxy-5-carboxylate + NADH + H+ (R03291, EC 1.5.1.2). Catalysed by pyrroline-5-carboxylate reductase: proC.
- Hydroxyproline <=> L-1-Pyrroline-3-hydroxy-5-carboxylate. Hydroxyproline + NADP+ <=> L-1-Pyrroline-3-hydroxy-5-carboxylate + NADPH + H+ (R03293, EC 1.5.1.2). Catalysed by pyrroline-5-carboxylate reductase: proC.
- alpha-D-Ribose 1-phosphate <=> D-Ribose 5-phosphate (R01057, EC 5.4.2.2). Catalysed by phosphoglucomutase: pgm.
- UMP <=> UTP. UTP + H2O <=> UMP + Diphosphate (R00662, EC 3.6.1.-). Catalysed by nucleoside triphosphate pyrophosphatase: yceF.
- UMP <=> Uracil. UMP + Diphosphate <=> Uracil + 5-Phospho-alpha-D-ribose 1-diphosphate (R00966, EC 2.4.2.9). Catalysed by uracil phosphoribosyltransferase: upp (CUROG_08255); pyrimidine operon attenuation protein / uracil phosphoribosyltransferase: pyrR (CUROG_05215).
- Thiamin diphosphate <=> Thiamin monophosphate. Thiamin diphosphate + H2O <=> Thiamin monophosphate + Orthophosphate (R00615, EC 3.6.1.-). Catalysed by ribosome biogenesis GTPase / thiamine phosphate phosphatase: rsgA.
- Thiamin diphosphate <=> Thiamin triphosphate. Thiamin diphosphate + ADP <=> Thiamin triphosphate + AMP (R11319, EC 2.7.4.3). Catalysed by adenylate kinase: adk.
- Inositol 1-phosphate <=> myo-Inositol. Inositol 1-phosphate + H2O <=> myo-Inositol + Orthophosphate (R01185, EC 3.1.3.25). Catalysed by myo-inositol-1(or 4)-monophosphatase: impA, suhB2.
- 1-Phosphatidyl-D-myo-inositol <=> Phosphatidyl-myo-inositol monomannoside. GDP-D-mannose + 1-Phosphatidyl-D-myo-inositol <=> GDP + Phosphatidyl-myo-inositol monomannoside (R12038, EC 2.4.1.345). Catalysed by phosphatidyl-myo-inositol alpha-mannosyltransferase: pimA (CUROG_05405).

Name of this pathway: Metabolic pathways - Corynebacterium urogenitale
KEGG pathway cuo01100
